One subsystem of genome-scale metabolic model for Pseudomonas aeruginosa PAO1 (medeirosfilho1/Integration-paeruginosa), a genome-scale metabolic model of Pseudomonas aeruginosa PAO1: 4 reactions and 3 genes.

1. ATP:GTP 3'-pyrophosphotransferase, EC 2.7.6.5
   ATP + GTP -> AMP + Guanosine 5'-triphosphate,3'-diphosphate  (cytosol)
   Genes: relA [PA0934]
   Note: PROTEIN_ASSOCIATION: RelA
PROTEIN_CLASS: 2.7.6.5
SOURCE: iMO1056|Opt208964
DGR: -23.56
DGR_ERROR: 0.24
KEGG: R00429
METACYC: GTPPYPHOSKIN-RXN.c
BIGG: GTPDPK
IMO1056: GTPDPK
KEGG_PATHWAY: Purine metabolism
METACYC_PATHWAY: Biosynthesis|Metabolic-Regulators|PPGPPMET-PWY
MODELSEED_PATHWAY: Scenario:Stringent Response, (p)ppGpp metabolism/GDP to ppGpp;Scenario:Stringent Response, (p)ppGpp metabolism/GTP to ppGpp;Scenario:Stringent Response, (p)ppGpp metabolism/ppGpp to GDP
REFERENCES: null

2. Guanosine 3'-diphosphate 5'-triphosphate 5'-phosphohydrolase, EC 3.6.1.11, 3.6.1.40
   H2O + Guanosine 5'-triphosphate,3'-diphosphate -> Phosphate + H+ + Guanosine 3',5'-bis(diphosphate)  (cytosol)
   Genes: ppx [PA5241]
   Note: PROTEIN_ASSOCIATION: Ppx
PROTEIN_CLASS: 3.6.1.11
SOURCE: Curation
DGR: -6.82
DGR_ERROR: 0.72
KEGG: R03409
METACYC: PPPGPPHYDRO-RXN.c
BIGG: EPPP2|GDPT|GTPDPDP
IMO1056: null
KEGG_PATHWAY: Purine metabolism
METACYC_PATHWAY: Biosynthesis|Metabolic-Regulators|PPGPPMET-PWY
MODELSEED_PATHWAY: Scenario:Stringent Response, (p)ppGpp metabolism/GDP to ppGpp;Scenario:Phosphate metabolism/Pyrophosphate to Orthophosphate;Scenario:Stringent Response, (p)ppGpp metabolism/GTP to ppGpp;Scenario:Stringent Response, (p)ppGpp metabolism/ppGpp to GDP
REFERENCES: null

3. Guanosine-3',5'-bis(diphosphate) 3'-pyrophosphohydrolase, EC 3.1.7.2
   H2O + Guanosine 3',5'-bis(diphosphate) -> PPi + GDP  (cytosol)
   Genes: spoT [PA5338]
   Note: PROTEIN_ASSOCIATION: SpoT
PROTEIN_CLASS: 3.1.7.2
SOURCE: iMO1056|Opt208964
DGR: -3.74
DGR_ERROR: 0.75
KEGG: R00336
METACYC: PPGPPSYN-RXN.c
BIGG: G35DP|GDPDP3PH|PPGPP|PPGPPDP
IMO1056: GDPDP3PH
KEGG_PATHWAY: Purine metabolism
METACYC_PATHWAY: Biosynthesis|Metabolic-Regulators|PPGPPMET-PWY
MODELSEED_PATHWAY: Scenario:Stringent Response, (p)ppGpp metabolism/GDP to ppGpp;Scenario:Stringent Response, (p)ppGpp metabolism/GTP to ppGpp;Scenario:Stringent Response, (p)ppGpp metabolism/ppGpp to GDP
REFERENCES: null

4. GDP diphosphokinase, EC 2.7.6.5
   ATP + GDP -> AMP + Guanosine 3',5'-bis(diphosphate)  (cytosol)
   Genes: relA [PA0934]
   Note: PROTEIN_ASSOCIATION: RelA
PROTEIN_CLASS: 2.7.6.5
SOURCE: Curation
DGR: -23.56
DGR_ERROR: 0.24
KEGG: null
METACYC: GDPPYPHOSKIN-RXN.c
BIGG: GDPDPK
IMO1056: null
KEGG_PATHWAY: null
METACYC_PATHWAY: Biosynthesis|Metabolic-Regulators|PPGPPMET-PWY
MODELSEED_PATHWAY: null
REFERENCES: null

Genes: spoT, relA, ppx

Subsystem: ppGpp biosynthesis